Limonene and pinene degradation in Shewanella putrefaciens (strain 200)
Subsystem of Path2Models BMID000000142148, a genome-scale metabolic model of Shewanella putrefaciens (strain 200). It holds 3 reactions and 3 genes.
The model assigns no subsystems; reactions are grouped by the KEGG pathway of their KEGG reaction, so a group may be only a fragment of its pathway. Arrows are two-way because the pipeline did not curate directions.

reaction | equation | compartment | EC | gene rule | PMID
Aldehyde:NAD+ oxidoreductase | H2O + perillyl aldehyde + NAD(+) ⇌ 2 H(+) + NADH(2-) + perillate | intracellular | 1.2.1.3 | Sput200_0222 | -
trans-2-Methyl-5-isopropylhexa-2,5-dienoyl-CoA hydro-lyase | 3-Hydroxy-2,6-dimethyl-5-methylene-heptanoyl-CoA ⇌ trans-2-Methyl-5-isopropylhexa-2,5-dienoyl-CoA + H2O | intracellular | 4.2.1.17 | Sput200_0013 or Sput200_2483 | -
cis-2-Methyl-5-isopropylhexa-2,5-dienoyl-CoA hydro-lyase | 3-Hydroxy-2,6-dimethyl-5-methylene-heptanoyl-CoA ⇌ cis-2-Methyl-5-isopropylhexa-2,5-dienoyl-CoA + H2O | intracellular | 4.2.1.17 | Sput200_0013 or Sput200_2483 | -